A KEGG organism pathway
Organism: Erwinia sp. LJJL01 (Prokaryotes > Bacteria > Enterobacteria > Erwinia)
Genes are placed on KEGG's reference pathway by orthology. The organism may not use every step.
Only part of this genome's gene assignments is listed here.

[Genes]
- cysE (ACLI4M_10145): serine O-acetyltransferase [K00640; EC 2.3.1.30]
- wecA (ACLI4M_10540): UDP-GlcNAc:undecaprenyl-phosphate/decaprenyl-phosphate GlcNAc-1-phosphate transferase [K02851; EC 2.7.8.33, 2.7.8.35]

Name of this pathway: Exopolysaccharide biosynthesis - Erwinia sp. LJJL01
KEGG pathway erwl00543
Class: Metabolism > Glycan biosynthesis and metabolism
